One subsystem of Path2Models BMID000000141886, a genome-scale metabolic model of Streptosporangium roseum (strain ATCC 12428 / DSM 43021 / JCM 3005 / NI 9100): 15 reactions and 29 genes.
The model assigns no subsystems; reactions are grouped by the KEGG pathway of their KEGG reaction, so a group may be only a fragment of its pathway. Arrows are two-way because the pipeline did not curate directions.

- glycerone phosphate <=> D-glyceraldehyde 3-phosphate in the intracellular. D-glyceraldehyde-3-phosphate aldose-ketose-isomerase (EC 5.3.1.1), encoded by Sros_6036 or MetaCyc_GI0V_6066_MONOMER. KEGG R01015.
- beta-D-glucose 6-phosphate(2-) <=> 1D-myo-inositol 3-phosphate(2-) in the intracellular. 1D-myo-inositol-3-phosphate lyase (isomerizing) (EC 5.5.1.4), encoded by Sros_9365 or MetaCyc_GI0V_9453_MONOMER. KEGG R07324.
- H2O + 1D-myo-inositol 3-phosphate(2-) <=> myo-inositol + phosphate in the intracellular. 1D-myo-Inositol 3-phosphate phosphohydrolase (EC 3.1.3.25), encoded by Sros_2977 or Sros_5572 or Sros_6775 or MetaCyc_GI0V_877_MONOMER or MetaCyc_GI0V_3000_MONOMER or MetaCyc_GI0V_5244_MONOMER or MetaCyc_GI0V_5602_MONOMER or MetaCyc_GI0V_8674_MONOMER. KEGG R01187.
- H(+) + NADH(2-) + 2,4,6/3,5-pentahydroxycyclohexanone <=> myo-inositol + NAD(+) in the intracellular. myo-Inositol:NAD+ 2-oxidoreductase (EC 1.1.1.18), encoded by Sros_5561 or Sros_8496. KEGG R01183.
- H2O + 1D-myo-inositol 4-phosphate(2-) <=> myo-inositol + phosphate in the intracellular. 1D-myo-Inositol 4-phosphate phosphohydrolase (EC 3.1.3.25), encoded by Sros_2977 or Sros_5572 or Sros_6775 or MetaCyc_GI0V_877_MONOMER or MetaCyc_GI0V_5602_MONOMER or MetaCyc_GI0V_6820_MONOMER. KEGG R01186.
- H2O + 1D-myo-inositol 1-phosphate(2-) <=> myo-inositol + phosphate in the intracellular. 1D-myo-Inositol 1-phosphate phosphohydrolase (EC 3.1.3.25), encoded by Sros_2977 or Sros_5572 or Sros_6775 or MetaCyc_GI0V_3000_MONOMER or MetaCyc_GI0V_5244_MONOMER or MetaCyc_GI0V_8674_MONOMER. KEGG R01185.
- CoA + 3-oxopropanoate + NAD(+) <=> NADH(2-) + CO(2) + acetyl-CoA(4-) in the intracellular. 3-Oxopropanoate:NAD+ oxidoreductase (decarboxylating, CoA-acetylating) (EC 1.2.1.-, 1.2.1.18, 1.2.1.27), encoded by Sros_1948 or MetaCyc_GI0V_1966_MONOMER. KEGG R00705.
- CO(2) + acetyl-CoA(4-) + NADPH <=> CoA + 3-oxopropanoate + NADP(+) in the intracellular. 3-Oxopropanoate:NADP+ oxidoreductase (decarboxylating, CoA-acetylating) (EC 1.2.1.-, 1.2.1.18), encoded by Sros_1948. KEGG R00706.
- H(+) + NADH(2-) + 2D-2,3,5/4,6-pentahydroxycyclohexanone <=> 1D-chiro-inositol + NAD(+) in the intracellular. D-chiro-inositol:NAD+ oxidoreductase (EC 1.1.1.18, 1.1.1.n6), encoded by Sros_5561 or Sros_8496. KEGG R09951.
- H2O + 1D-myo-inositol hexakisphosphate <=> 1D-myo-inositol 1,2,4,5,6-pentakisphosphate(10-) + phosphate in the intracellular. myo-Inositol-hexakisphosphate 3-phosphohydrolase (EC 3.1.3.62, 3.1.3.8), encoded by Sros_5553 or MetaCyc_GI0V_5583_MONOMER. KEGG R03371.
- H(+) + 3D-3,5/4-trihydroxycyclohexane-1,2-dione + H2O <=> 2,4,6/3,5-pentahydroxycyclohexanone in the intracellular. 2,4,6/3,5-Pentahydroxycyclohexanone hydro-lyase (EC 4.2.1.44), encoded by Sros_2490 or Sros_5562 or Sros_8495. KEGG R02782.
- H(+) + 3D-3,5/4-trihydroxycyclohexane-1,2-dione + H2O <=> H(+) + 5-deoxy-D-glucuronate in the intracellular. 3D-(3,5/4)-Trihydroxycyclohexane-1,2-dione acylhydrolase (decyclizing) (EC 3.7.1.-, 3.7.1.n2), encoded by Sros_5566. KEGG R08603.
- 5-dehydro-2-deoxy-D-gluconate <=> 5-deoxy-D-glucuronate in the intracellular. 5-Deoxy-glucuranate isomerase (EC 5.3.1.-, 5.3.1.n1), encoded by Sros_5565 or Sros_8492. KEGG R08503.
- H(+) + 6-phosphonato-5-dehydro-2-deoxy-D-gluconate(3-) + ADP <=> 5-dehydro-2-deoxy-D-gluconate + ATP in the intracellular. ATP:5-dehydro-2-deoxy-D-gluconate 6-phosphotransferase (EC 2.7.1.92), encoded by Sros_5563 or Sros_8494. KEGG R05661.
- H2O + 1D-myo-inositol hexakisphosphate <=> 1D-myo-inositol 1,2,3,5,6-pentakisphosphate(10-) + phosphate in the intracellular. myo-inositol-hexakisphosphate 4-phosphohydrolase (EC 3.1.3.26, 3.1.3.62), encoded by MetaCyc_GI0V_1585_MONOMER or MetaCyc_GI0V_3062_MONOMER. KEGG R03372.

Genes: Sros_6036, MetaCyc_GI0V_6066_MONOMER, Sros_1948, MetaCyc_GI0V_1966_MONOMER, Sros_2977, Sros_5572, Sros_6775, MetaCyc_GI0V_877_MONOMER, MetaCyc_GI0V_3000_MONOMER, MetaCyc_GI0V_5244_MONOMER, MetaCyc_GI0V_5602_MONOMER, MetaCyc_GI0V_8674_MONOMER, Sros_9365, MetaCyc_GI0V_9453_MONOMER, Sros_5561, Sros_8496, Sros_5553, MetaCyc_GI0V_5583_MONOMER, MetaCyc_GI0V_6820_MONOMER, Sros_2490, Sros_5562, Sros_8495, Sros_5566, Sros_5565, Sros_8492, Sros_5563, Sros_8494, MetaCyc_GI0V_1585_MONOMER, MetaCyc_GI0V_3062_MONOMER

Subsystem: Inositol phosphate metabolism